# Cardiolipin Biosynthesis CL(11:0/i-12:0/i-17:0/a-25:0) (SMP0187070)

Organism: Homo sapiens
Category: Metabolite Pathway / Metabolic

## Description
Cardiolipin (CL) is an important component of the inner mitochondrial membrane where it constitutes about 20% of the total lipid composition. It is essential for the optimal function of numerous enzymes that are involved in mitochondrial energy metabolism (Wikipedia). Cardiolipin biosynthesis occurs mainly in the mitochondria, but there also exists an alternative synthesis route for CDP-diacylglycerol that takes place in the endoplasmic reticulum. This second route may supplement this pathway. All membrane-localized enzymes are coloured dark green in the image. First, dihydroxyacetone phosphate (or glycerone phosphate) from glycolysis is used by the cytosolic enzyme glycerol-3-phosphate dehydrogenase [NAD(+)] to synthesize sn-glycerol 3-phosphate. Second, the mitochondrial outer membrane enzyme glycerol-3-phosphate acyltransferase esterifies an acyl-group to the sn-1 position of sn-glycerol 3-phosphate to form 1-acyl-sn-glycerol 3-phosphate (lysophosphatidic acid or LPA). Third, the enzyme 1-acyl-sn-glycerol-3-phosphate acyltransferase converts LPA into phosphatidic acid (PA or 1,2-diacyl-sn-glycerol 3-phosphate) by esterifying an acyl-group to the sn-2 position of the glycerol backbone. PA is then transferred to the inner mitochondrial membrane to continue cardiolipin synthesis. Fourth, magnesium-dependent phosphatidate cytidylyltransferase catalyzes the conversion of PA into CDP-diacylglycerol. Fifth, CDP-diacylglycerol--glycerol-3-phosphate 3-phosphatidyltransferase synthesizes phosphatidylglycerophosphate (PGP). Sixth, phosphatidylglycerophosphatase and protein-tyrosine phosphatase dephosphorylates PGP to form phosphatidylglycerol (PG). Last, cardiolipin synthase catalyzes the synthesis of cardiolipin by transferring a phosphatidyl group from a second CDP-diacylglycerol to PG. It requires a divalent metal cation cofactor.

## Proteins
Glycerol-3-phosphate dehydrogenase [NAD(+)], cytoplasmic (GPD1, P21695); 1-Acyl-sn-glycerol-3-phosphate acyltransferase epsilon (AGPAT5, Q9NUQ2); Phosphatidate cytidylyltransferase 2 (CDS2, O95674); CDP-diacylglycerol--glycerol-3-phosphate 3-phosphatidyltransferase, mitochondrial (PGS1, Q32NB8); Phosphatidylglycerophosphatase and protein-tyrosine phosphatase 1 (PTPMT1, Q8WUK0); Cardiolipin synthase (CRLS1, Q9UJA2); Glycerol-3-phosphate acyltransferase

## Genes in the diagram
GPAM

## Metabolites
CDP-DG(i-17:0/a-25:0); Coenzyme A; Cytidine monophosphate; Cytidine triphosphate; Dihydroxyacetone phosphate; Glycerol 3-phosphate; Hydrogen Ion; Isododecanoyl-CoA; NAD; NADH; PG(16:0/16:0); Phosphate; Pyrophosphate; Undecanoyl-CoA; Water

## Reactions among these elements
1. Dihydroxyacetone phosphate + NADH => Glycerol 3-phosphate + NAD; catalyst: Glycerol-3-phosphate dehydrogenase [NAD(+)], cytoplasmic (GPD1)

## References
PMID 16678169, PMID 21173190, PMID 22409430, PMID 16460752, PMID 24549054, PMID 7772607, PMID 14702039, PMID 17974005